AGORA2 Staphylococcus aureus subsp aureus 21334: Histidine metabolism
Organism: Staphylococcus aureus subsp aureus 21334
17 reactions and 16 genes.

1. ATP phosphoribosyltransferase (ATPPRT), EC 2.4.2.17
   ATP + 5-Phospho-alpha-D-ribose 1-diphosphate => Diphosphate + 1-(5-Phosphoribosyl)-ATP  (cytosol)
   Genes: 904768.3.377_1.peg or 904768.3.378_2.peg

2. phosphoribosyl-ATP pyrophosphatase (PRATPP), EC 3.6.1.31
   Water + 1-(5-Phosphoribosyl)-ATP => proton + Diphosphate + 1-(5-Phosphoribosyl)-AMP  (cytosol)
   Genes: 904768.3.370_5_4.peg

3. phosphoribosyl-AMP cyclohydrolase (PRAMPC), EC 3.5.4.19
   Water + 1-(5-Phosphoribosyl)-AMP => 1-(5-Phosphoribosyl)-5-[(5-phosphoribosylamino)methylideneamino]imidazole-4-carboxamide  (cytosol)
   Genes: 904768.3.370_5_4.peg

4. 1-(5-phosphoribosyl)-5-[(5-phosphoribosylamino)methylideneamino)imidazole-4-carboxamide isomerase (PRMICI), EC 5.3.1.16
   1-(5-Phosphoribosyl)-5-[(5-phosphoribosylamino)methylideneamino]imidazole-4-carboxamide <=> 5-[(5-phospho-1-deoxyribulos-1-ylamino)methylideneamino]-1-(5-phosphoribosyl)imidazole-4-carboxamide  (cytosol)
   Genes: 904768.3.372_6.peg

5. Imidazole-glycerol-3-phosphate synthase (IG3PS), EC 2.4.2.-
   L-glutamine + 5-[(5-phospho-1-deoxyribulos-1-ylamino)methylideneamino]-1-(5-phosphoribosyl)imidazole-4-carboxamide => 5-Amino-1-(5-Phospho-D-ribosyl)imidazole-4-carboxamide + D-erythro-1-(Imidazol-4-yl)glycerol 3-phosphate + L-glutamate + proton  (cytosol)
   Genes: 904768.3.373_7.peg

6. imidazoleglycerol-phosphate dehydratase (IGPDH), EC 4.2.1.19
   D-erythro-1-(Imidazol-4-yl)glycerol 3-phosphate => Water + 3-(Imidazol-4-yl)-2-oxopropyl phosphate  (cytosol)
   Genes: 904768.3.374_8.peg

7. Histidinol-phosphate aminotransferase (EC 2.6.1.9) (HSTPTr)
   2-Oxoglutarate + L-Histidinol phosphate <=> L-glutamate + 3-(Imidazol-4-yl)-2-oxopropyl phosphate  (cytosol)
   Genes: 904768.3.375_9.peg

8. histidinol-phosphatase (HISTP), EC 3.1.3.15
   Water + L-Histidinol phosphate => L-Histidinol + hydrogenphosphate  (cytosol)

9. histidinol dehydrogenase (HISTD), EC 1.1.1.23
   Water + L-Histidinol + 2 Nicotinamide adenine dinucleotide => 3 proton + L-histidine + 2 Nicotinamide adenine dinucleotide - reduced  (cytosol)
   Genes: 904768.3.376_15.peg

10. Histidase (HISD), EC 4.3.1.3
   L-histidine => Ammonium + Urocanate  (cytosol)
   Genes: SA21334_RS06235

11. Urocanase (URCN), EC 4.2.1.49
   Water + Urocanate => 4-Imidazolone-5-propanoate  (cytosol)
   Genes: SA21334_RS16050

12. Imidazolonepropionase (IZPN), EC 3.5.2.7
   4-Imidazolone-5-propanoate + Water => N-Formimidoyl-L-glutamate + proton  (cytosol)
   Genes: SA21334_RS16045

13. formimidoylglutamase (FGLU), EC 3.5.3.8
   N-Formimidoyl-L-glutamate + Water + proton => Formamide + L-glutamate  (cytosol)
   Genes: SA21334_RS16065

14. L-histidinol:NAD+ oxidoreductase (HISTDOX)
   L-Histidinol + Nicotinamide adenine dinucleotide <=> proton + L-Histidinal + Nicotinamide adenine dinucleotide - reduced  (cytosol)
   Genes: SA21334_RS06025

15. L-histidinal:NAD+ oxidoreductase (HISTLOX)
   Water + L-Histidinal + Nicotinamide adenine dinucleotide => 2 proton + L-histidine + Nicotinamide adenine dinucleotide - reduced  (cytosol)
   Genes: SA21334_RS06025

16. Imidazole Acetaldeyde Dehydrogenase (IMACTD), EC 1.2.1.3
   Water + imidazole-4-acetaldehyde + Nicotinamide adenine dinucleotide => 2 proton + imidazol-4-ylacetate + Nicotinamide adenine dinucleotide - reduced  (cytosol)
   Genes: SA21334_RS14210 or SA21334_RS11040

17. iad[c] amidohydrolase (INHINDH), EC 3.5.1.4
   Water + Indole-3-acetamide => indole-3-acetate + Ammonium  (cytosol)
   Genes: SA21334_RS04260